Tyrosine metabolism in Chlamydophila pneumoniae TW-183
Subsystem of Path2Models BMID000000140890, a genome-scale metabolic model of Chlamydophila pneumoniae TW-183. It holds 4 reactions and 3 genes.
The model assigns no subsystems; reactions are grouped by the KEGG pathway of their KEGG reaction, so a group may be only a fragment of its pathway. Arrows are two-way because the pipeline did not curate directions.

1. L-tyrosine:2-oxoglutarate aminotransferase, EC 2.6.1.1, 2.6.1.5, 2.6.1.57, 2.6.1.9
   2-oxoglutarate + L-tyrosine zwitterion <=> 3-(4-hydroxyphenyl)pyruvate + L-glutamate  (intracellular)
   Genes: CPB_RS03815 [CpB0768] or MetaCyc_GH4N_791_MONOMER

2. L-Tyrosine:oxygen oxidoreductase (deaminating), EC 1.4.3.2
   H(+) + H2O + dioxygen + L-tyrosine zwitterion <=> H(+) + NH4(+) + 3-(4-hydroxyphenyl)pyruvate + hydrogen peroxide  (intracellular)
   Genes: CPB_RS03815 [CpB0768]

3. L-tyrosine:pyruvate aminotransferase, EC 2.6.1.58
   pyruvate + L-tyrosine zwitterion <=> 3-(4-hydroxyphenyl)pyruvate + L-alanine zwitterion  (intracellular)
   Genes: CPB_RS03815 [CpB0768]

4. R03943, EC 2.1.1.-
   H(+) + S-adenosyl-L-homocysteine + Hordenine <=> S-adenosyl-L-methionine + N-methyltyraminium  (intracellular)
   Genes: rlmD [CpB0914]